One subsystem of lgmncmodiMM904_NADcorrected_1127_MTHFDi (tlawrence3/Tasmanian-Devil), a genome-scale metabolic model of Saccharomyces cerevisiae S288C: 16 reactions and 15 genes.
The model file names no subsystems; reactions are grouped by the subsystem or pathway that their identifiers have in BiGG, VMH, KEGG or MetaCyc, so a group may be only a fragment of its pathway.

1. Lanosterol synthase, EC 5.4.99.7
   S Squalene 2 3 epoxide -> Lanosterol  (cytosol)
   Genes: ERG7

2. Cytochrome P450 lanosterol 14 alpha demethylase  NAD
   Lanosterol -> 4 4 dimethylcholesta 8 14 24 trienol + Formate  (cytosol)
   Genes: (CYB5 and ERG11 and MCR1) or (CBR1 and CYB5 and ERG11)

3. C 14 sterol reductase
   4 4 dimethylcholesta 8 14 24 trienol -> 4 4 dimethylzymosterol  (cytosol)
   Genes: ERG24

4. C 4 sterol methyl oxidase  4 4 dimethylzymosterol
   4 4 dimethylzymosterol -> 4 Methylzymosterol intermediate 1  (cytosol)
   Genes: ERG25

5. C 3 sterol dehydrogenase  4 methylzymosterol, EC 5.3.3.1
   4 Methylzymosterol intermediate 1 -> 4 Methylzymosterol intermediate 2 + CO2  (cytosol)
   Genes: ERG26

6. C 3 sterol keto reductase  4 methylzymosterol, EC 1.1.1.270
   4 Methylzymosterol intermediate 2 -> 4_methylzymosterol  (cytosol)
   Genes: ERG27

7. C 4 sterol methyl oxidase  4 methylzymosterol
   4_methylzymosterol -> zymosterol intermediate 1  (cytosol)
   Genes: ERG25

8. C 3 sterol dehydrogenase  zymosterol, EC 5.3.3.1
   zymosterol intermediate 1 -> CO2 + zymosterol intermediate 2  (cytosol)
   Genes: ERG26

9. C 3 sterol keto reductase  zymosterol
   zymosterol intermediate 2 -> zymosterol  (cytosol)
   Genes: ERG27

10. Cholestenol delta isomerase  lumped reaction, EC 5.3.3.5
   S Adenosyl L methionine + zymosterol -> S Adenosyl L homocysteine + Ergosta 5 7 22 24 28 tetraen 3beta ol  (cytosol)

11. S adenosyl methionine delta 24 sterol c methyltransferase, EC 2.1.1.41
   S Adenosyl L methionine + zymosterol -> S Adenosyl L homocysteine + fecosterol  (cytosol)
   Genes: ERG6

12. C 8 sterol isomerase
   fecosterol -> episterol  (cytosol)
   Genes: ERG2

13. C 5 sterol desaturase
   episterol -> ergosta 5 7 24 28 trienol  (cytosol)
   Genes: ERG3

14. C 22 sterol desaturase  NADP
   ergosta 5 7 24 28 trienol -> Ergosta 5 7 22 24 28 tetraen 3beta ol  (cytosol)
   Genes: ERG5 and NCP1

15. C 22 sterol desaturase  NAD
   ergosta 5 7 24 28 trienol -> Ergosta 5 7 22 24 28 tetraen 3beta ol  (cytosol)
   Genes: (CBR1 and CYB5 and ERG5) or (CYB5 and ERG5 and MCR1)

16. Squalene synthase, EC 2.5.1.21
   2 Farnesyl_diphosphate -> Squalene  (cytosol)
   Genes: ERG9

Subsystem: Sterol Metabolism